One subsystem of model (nauvalrajwaa/GSMM_builder), a genome-scale metabolic model of Escherichia coli str. K-12 substr. MG1655: 5 reactions and 1 gene.
The model file names no subsystems; reactions are grouped by the subsystem or pathway that their identifiers have in BiGG, VMH, KEGG or MetaCyc, so a group may be only a fragment of its pathway.

reaction | equation | compartment | EC | gene rule | PMID
L methionine R oxide reductase  trdrd | L methionine R oxide + Reduced thioredoxin → H2O + L-Methionine + Oxidized thioredoxin | cytosol | - | - | -
L methionine S oxide reductase  trdrd | L Methionine S oxide + Reduced thioredoxin → H2O + L-Methionine + Oxidized thioredoxin | cytosol | 1.8.4.13, 1.8.4.14 | - | -
Ornithine carbamoyltransferase | Carbamoyl phosphate + L Ornithine ⇌ L-Citrulline + H+ + Phosphate | cytosol | 2.1.3.3 | ygeW [b2870] | -
Ornithine transaminase | 2-Oxoglutarate + L Ornithine → L-Glutamate 5-semialdehyde + L-Glutamate | cytosol | 2.6.1.13 | - | -
Sulfinoalanine decarboxylase | L-Cysteate + H+ → CO2 + Taurine | cytosol | 4.1.1.15, 4.1.1.29 | - | -

Subsystem: Amino acids and related molecules